One subsystem of AGORA2 Bacillus cereus BDRD Cer4, a genome-scale metabolic model of Bacillus cereus BDRD Cer4, version 2.01: 21 reactions and 36 genes.

1. aspartate kinase, irreversible
   L-aspartate + ATP => 4-Phospho-L-aspartate + ADP  (cytosol)
   Genes: 526978.3.1638.peg or 526978.3.3756.peg

2. aspartate-semialdehyde dehydrogenase, EC 1.2.1.11
   L-Aspartate 4-semialdehyde + NADP+ + phosphate <=> 4-Phospho-L-aspartate + H+ + NADPH  (cytosol)
   Genes: 526978.3.2285_2.peg or 526978.3.3755_2.peg

3. choline dehydrogenase, EC 1.1.1.-, 1.1.1.1
   Choline + NAD+ => betaine aldehyde + H+ + NADH  (cytosol)
   Genes: BCERE0015_RS11030 or WP_000644512.1 or WP_000438854.1 or WP_001214234.1 or BCERE0015_RS12685 or WP_000645267.1 or BCERE0015_RS21360

4. L-Serine hydro-lyase (adding homocysteine)
   Hydrogen sulfide + L-serine => L-cysteine + H2O  (cytosol)
   Genes: BCERE0015_RS21350

5. pro-D[c]:oxygen oxidoreductase (deaminating), EC 1.4.3.3
   O2 + D-proline => 1-pyrroline-2-carboxylate + Hydrogen peroxide + H+  (cytosol)
   Genes: BCERE0015_RS14875

6. Glycine Hydroxymethyltransferase, Reversible, EC 2.1.2.1
   L-serine + 5,6,7,8-Tetrahydrofolate <=> Glycine + H2O + 5,10-Methylenetetrahydrofolate  (cytosol)
   Genes: 526978.3.5221.peg

7. glycine-cleavage complex, EC 1.4.4.2
   Glycine + H+ + Lipoylprotein => S-Aminomethyldihydrolipoylprotein + CO2  (cytosol)
   Genes: BCERE0015_RS19605 or BCERE0015_RS19600

8. glycine cleavage complex, EC 2.1.2.10
   S-Aminomethyldihydrolipoylprotein + 5,6,7,8-Tetrahydrofolate => Dihydrolipolprotein + 5,10-Methylenetetrahydrofolate + Ammonium  (cytosol)
   Genes: (BCERE0015_RS19595 and BCERE0015_RS24380) or (BCERE0015_RS01470 or WP_000088589.1)

9. glycine-cleavage complex, EC 1.8.1.4
   Dihydrolipolprotein + NAD+ => H+ + Lipoylprotein + NADH  (cytosol)
   Genes: (BCERE0015_RS24380 and unknown gene) or (BCERE0015_RS24380 and BCERE0015_RS19605 and BCERE0015_RS19600)

10. glycine C-acetyltransferase irreversible
   Acetyl-CoA + Glycine => L-2-amino-3-oxobutanoic acid + CoA  (cytosol)
   Genes: 526978.3.413_4.peg

11. glycerate dehydrogenase, EC 1.1.1.29
   H+ + 3-hydroxypyruvate + NADH <=> D-glycerate + NAD+  (cytosol)
   Genes: (BCERE0015_RS06830 or BCERE0015_RS23815) or (BCERE0015_RS23815 or BCERE0015_RS06830) or WP_001062858.1 or (BCERE0015_RS06830 or BCERE0015_RS23815)

12. Glycerate dehydrogenase (NADP), EC 1.1.1.79, 1.1.1.81
   H+ + 3-hydroxypyruvate + NADPH <=> D-glycerate + NADP+  (cytosol)
   Genes: (BCERE0015_RS23815 or BCERE0015_RS06830) or (BCERE0015_RS06830 or BCERE0015_RS23815)

13. homoserine dehydrogenase (NADH), EC 1.1.1.3
   L-homoserine + NAD+ <=> L-Aspartate 4-semialdehyde + H+ + NADH  (cytosol)
   Genes: 526978.3.1858.peg or 526978.3.2515.peg or 526978.3.5310.peg

14. homoserine dehydrogenase (NADPH), EC 1.1.1.3
   L-homoserine + NADP+ <=> L-Aspartate 4-semialdehyde + H+ + NADPH  (cytosol)
   Genes: 526978.3.1858.peg or 526978.3.2515.peg or 526978.3.5310.peg

15. homoserine kinase, EC 2.7.1.39
   ATP + L-homoserine => ADP + H+ + O-phosphonato-L-homoserine(2-)  (cytosol)
   Genes: 526978.3.1856_6.peg

16. Threonine Synthase, EC 4.2.3.1
   H2O + O-phosphonato-L-homoserine(2-) => phosphate + L-threonine  (cytosol)
   Genes: 526978.3.1857.peg

17. L-threonine dehydrogenase, EC 1.1.1.103
   NAD+ + L-threonine => L-2-amino-3-oxobutanoic acid + H+ + NADH  (cytosol)
   Genes: 526978.3.412.peg

18. L-Threonine Deaminase, EC 4.3.1.19
   L-threonine => 2-Oxobutanoate + Ammonium  (cytosol)
   Genes: 526978.3.1604_3.peg or 526978.3.2322_2.peg

19. Phosphoserine Transaminase, EC 2.6.1.52
   3-phosphonatooxypyruvate(3-) + L-glutamate => 2-Oxoglutarate + O-Phospho-L-serine  (cytosol)
   Genes: 526978.3.3318_2.peg

20. sarcosine oxidase, EC 1.5.3.1
   H2O + O2 + Sarcosine => formaldehyde + Glycine + Hydrogen peroxide  (cytosol)
   Genes: unknown gene and BCERE0015_RS14855

21. d_Serine deaminase, EC 4.3.1.18
   D-serine => Ammonium + Pyruvate  (cytosol)
   Genes: WP_000658539.1 or BCERE0015_RS08620

Genes: 526978.3.2285_2.peg, 526978.3.3755_2.peg, 526978.3.1638.peg, 526978.3.3756.peg, BCERE0015_RS11030, WP_000644512.1, WP_000438854.1, WP_001214234.1, BCERE0015_RS12685, WP_000645267.1, BCERE0015_RS21360, BCERE0015_RS21350, BCERE0015_RS14875, BCERE0015_RS19605, BCERE0015_RS19600, BCERE0015_RS19595, BCERE0015_RS24380, BCERE0015_RS01470, WP_000088589.1, 526978.3.5221.peg, 526978.3.413_4.peg, BCERE0015_RS06830, BCERE0015_RS23815, WP_001062858.1, 526978.3.1858.peg, 526978.3.2515.peg, 526978.3.5310.peg, 526978.3.1856_6.peg, 526978.3.3318_2.peg, BCERE0015_RS14855, WP_000658539.1, BCERE0015_RS08620, 526978.3.412.peg, 526978.3.1604_3.peg, 526978.3.2322_2.peg, 526978.3.1857.peg

Subsystem: Glycine, serine, alanine, and threonine metabolism